One subsystem of Lactobacillus helveticus strain CAUH18 (Tjmoutinho/Lactobacillus), a genome-scale metabolic model of Lactobacillus helveticus: 92 reactions and 54 genes.
The model file names no subsystems; reactions are grouped by the subsystem or pathway that their identifiers have in BiGG, VMH, KEGG or MetaCyc, so a group may be only a fragment of its pathway.

1. L-methionine R-oxide transport via ABC system
   H2O [cytosol] + ATP [cytosol] + L-methionine R-oxide [extracellular] -> ADP [cytosol] + Phosphate [cytosol] + H+ [cytosol] + L-methionine R-oxide [cytosol]
   Genes: (1587_._25_._peg_._1407 or 1587_._25_._peg_._2177) and 1587_._25_._peg_._1405

2. Lead (Pb+2) ABC transporter
   H2O [cytosol] + ATP [cytosol] + Pb [cytosol] -> ADP [cytosol] + Phosphate [cytosol] + H+ [cytosol] + Pb [extracellular]
   Genes: 1587_._25_._peg_._1194 or 1587_._25_._peg_._2335 or 1587_._25_._peg_._524

3. glycine transport in/out via proton symport, EC 2.A.3.1.-
   Glycine [extracellular] + H+ [extracellular] <-> Glycine [cytosol] + H+ [cytosol]
   Genes: 1587_._25_._peg_._1892 or 1587_._25_._peg_._2263

4. oligopeptide-transporting ATPase, EC 3.6.3.23, 3.A.1.5.-
   H2O [cytosol] + ATP [cytosol] + L-alanylglycine [extracellular] -> ADP [cytosol] + Phosphate [cytosol] + H+ [cytosol] + L-alanylglycine [cytosol]
   Genes: 1587_._25_._peg_._892 or 1587_._25_._peg_._894 or 1587_._25_._peg_._891 or (1587_._25_._peg_._717 or 1587_._25_._peg_._895 or 1587_._25_._peg_._896)

5. Dipeptide transport via ABC system (ala-thr), EC 3.A.1.5.-
   H2O [cytosol] + ATP [cytosol] + ala-L-Thr-L [extracellular] -> ADP [cytosol] + Phosphate [cytosol] + H+ [cytosol] + ala-L-Thr-L [cytosol]
   Genes: 1587_._25_._peg_._892 or 1587_._25_._peg_._894 or 1587_._25_._peg_._891 or (1587_._25_._peg_._717 or 1587_._25_._peg_._895 or 1587_._25_._peg_._896)

6. Dipeptide transport via ABC system (ala-glu), EC 3.A.1.5.-
   H2O [cytosol] + ATP [cytosol] + ala-L-glu-L [extracellular] -> ADP [cytosol] + Phosphate [cytosol] + H+ [cytosol] + ala-L-glu-L [cytosol]
   Genes: 1587_._25_._peg_._892 or 1587_._25_._peg_._894 or 1587_._25_._peg_._891 or (1587_._25_._peg_._717 or 1587_._25_._peg_._895 or 1587_._25_._peg_._896)

7. salicin transport via PEP:Pyr PTS
   Phosphoenolpyruvate [cytosol] + Salicin [extracellular] <-> Pyruvate [cytosol] + Salicin-6P [cytosol]
   Genes: (1587_._25_._peg_._1598 or 1587_._25_._peg_._1599 or 1587_._25_._peg_._1903) and (1587_._25_._peg_._1598 or 1587_._25_._peg_._1599 or 1587_._25_._peg_._1903) and (1587_._25_._peg_._1598 or 1587_._25_._peg_._1599 or 1587_._25_._peg_._1903) and 1587_._25_._peg_._1686

8. D-glucosamine transport via PEP:Pyr PTS
   Phosphoenolpyruvate [cytosol] + GLUM [extracellular] <-> Pyruvate [cytosol] + D-Glucosamine phosphate [cytosol]
   Genes: 1587_._25_._peg_._1686

9. D-fructose transport via PEP:Pyr PTS
   Phosphoenolpyruvate [cytosol] + D-Fructose [extracellular] <-> Pyruvate [cytosol] + D-fructose-1-phosphate [cytosol]
   Genes: 1587_._25_._peg_._1686 and 1587_._25_._peg_._2108 and 1587_._25_._peg_._2108 and 1587_._25_._peg_._2108

10. mannitol transport via PEP:Pyr PTS
   Phosphoenolpyruvate [cytosol] + D-Mannitol [extracellular] <-> Pyruvate [cytosol] + D-mannitol-1-phosphate [cytosol]
   Genes: 1587_._25_._peg_._1686

11. maltose transport via PEP:Pyr PTS
   Phosphoenolpyruvate [cytosol] + Maltose [extracellular] <-> Pyruvate [cytosol] + maltose-6-phosphate [cytosol]
   Genes: 1587_._25_._peg_._1686

12. sucrose transport via PEP:Pyr PTS
   Phosphoenolpyruvate [cytosol] + Sucrose [extracellular] <-> Pyruvate [cytosol] + 6-Phosphosucrose [cytosol]
   Genes: (1587_._25_._peg_._1904 or 1587_._25_._peg_._1905 or 1587_._25_._peg_._434) and (1587_._25_._peg_._1904 or 1587_._25_._peg_._1905 or 1587_._25_._peg_._434) and 1587_._25_._peg_._1686

13. Galactitol transport via PEP:Pyr PTS
   Phosphoenolpyruvate [cytosol] + Dulcose [extracellular] <-> Pyruvate [cytosol] + Galactitol 1-phosphate [cytosol]
   Genes: 1587_._25_._peg_._1686

14. N-Acetyl-D-glucosamine transport via PEP:Pyr PTS
   Phosphoenolpyruvate [cytosol] + N-Acetyl-D-glucosamine [extracellular] <-> Pyruvate [cytosol] + N-Acetyl-D-glucosamine 6-phosphate [cytosol]
   Genes: 1587_._25_._peg_._1686

15. arbutin transport via PEP:Pyr PTS
   Phosphoenolpyruvate [cytosol] + Ursin [extracellular] <-> Pyruvate [cytosol] + Arbutin-6P [cytosol]
   Genes: (1587_._25_._peg_._1598 or 1587_._25_._peg_._1599 or 1587_._25_._peg_._1903) and (1587_._25_._peg_._1598 or 1587_._25_._peg_._1599 or 1587_._25_._peg_._1903) and (1587_._25_._peg_._1598 or 1587_._25_._peg_._1599 or 1587_._25_._peg_._1903) and 1587_._25_._peg_._1686

16. D-sorbitol transport via PEP:Pyr PTS
   Phosphoenolpyruvate [cytosol] + Sorbitol [extracellular] <-> Pyruvate [cytosol] + Sorbitol 6-phosphate [cytosol]
   Genes: 1587_._25_._peg_._1686

17. D-mannose transport via PEP:Pyr PTS
   Phosphoenolpyruvate [cytosol] + D-Mannose [extracellular] <-> Pyruvate [cytosol] + D-mannose-6-phosphate [cytosol]
   Genes: 1587_._25_._peg_._1897 or ((1587_._25_._peg_._1795 or 1587_._25_._peg_._1898) and 1587_._25_._peg_._1686 and 1587_._25_._peg_._1899 and 1587_._25_._peg_._1899)

18. D-glucose transport via PEP:Pyr PTS
   D-Glucose [extracellular] + Phosphoenolpyruvate [cytosol] <-> Pyruvate [cytosol] + D-glucose-6-phosphate [cytosol]
   Genes: 1587_._25_._peg_._1686

19. trehalose transport via PEP:Pyr PTS
   Phosphoenolpyruvate [cytosol] + TRHL [extracellular] <-> Pyruvate [cytosol] + Trehalose 6-phosphate [cytosol]
   Genes: 1587_._25_._peg_._1686 and 1587_._25_._peg_._513 and 1587_._25_._peg_._513

20. cellobiose transport via PEP:Pyr PTS
   Phosphoenolpyruvate [cytosol] + CELB [extracellular] <-> Pyruvate [cytosol] + cellobiose 6-phoshate [cytosol]
   Genes: 1587_._25_._peg_._1428 or 1587_._25_._peg_._1430 or 1587_._25_._peg_._1725

21. Cadmium-translocating P-type ATPase, EC 3.6.3.3, 3.6.3.46, 3.A.3.-.-
   H2O [cytosol] + ATP [cytosol] + Cd2+ [cytosol] -> ADP [cytosol] + Phosphate [cytosol] + H+ [cytosol] + Cd2+ [extracellular]
   Genes: 1587_._25_._peg_._1194 or 1587_._25_._peg_._2335 or 1587_._25_._peg_._524

22. ATP phosphohydrolase (glycerol-3-phosphate-importing), EC 3.6.3.20, 7.6.2.j
   H2O [cytosol] + ATP [cytosol] + Glycerol-3-phosphate [extracellular] -> ADP [cytosol] + Phosphate [cytosol] + H+ [cytosol] + Glycerol-3-phosphate [cytosol]
   Genes: 1587_._25_._peg_._1925 or 1587_._25_._peg_._1923

23. H2Ot5
   H2O [cytosol] -> H2O [extracellular]

24. oligopeptide-transporting ATPase, EC 3.6.3.23, 3.A.1.5.-
   H2O [cytosol] + ATP [cytosol] + Cys-Gly [extracellular] -> ADP [cytosol] + Phosphate [cytosol] + H+ [cytosol] + Cys-Gly [cytosol]
   Genes: 1587_._25_._peg_._892 or 1587_._25_._peg_._894 or 1587_._25_._peg_._891 or (1587_._25_._peg_._717 or 1587_._25_._peg_._895 or 1587_._25_._peg_._896)

25. Ammonia transport via diffusion
   NH3 [extracellular] <-> NH3 [cytosol]
   Genes: 1587_._25_._peg_._2328

26. arginine/ornithine antiporter
   L-Arginine [extracellular] + Ornithine [cytosol] <-> L-Arginine [cytosol] + Ornithine [extracellular]
   Genes: 1587_._25_._peg_._1138

27. oligopeptide-transporting ATPase, EC 3.6.3.23, 3.A.1.5.-
   H2O [cytosol] + ATP [cytosol] + Gly-Met [extracellular] -> ADP [cytosol] + Phosphate [cytosol] + H+ [cytosol] + Gly-Met [cytosol]
   Genes: 1587_._25_._peg_._892 or 1587_._25_._peg_._894 or 1587_._25_._peg_._891 or (1587_._25_._peg_._717 or 1587_._25_._peg_._895 or 1587_._25_._peg_._896)

28. phosphate-transporting ATPase, EC 3.6.3.27, 3.A.1.7.-, 7.3.2.1
   H2O [cytosol] + ATP [cytosol] + Phosphate [extracellular] <-> ADP [cytosol] + 2 Phosphate [cytosol] + H+ [cytosol]
   Genes: (1587_._25_._peg_._390 or 1587_._25_._peg_._391) and 1587_._25_._peg_._387 and 1587_._25_._peg_._388 and 1587_._25_._peg_._389

29. nonpolar-amino-acid-transporting ATPase, EC 3.6.3.22
   H2O [cytosol] + ATP [cytosol] + L-Methionine [extracellular] -> ADP [cytosol] + Phosphate [cytosol] + L-Methionine [cytosol] + H+ [cytosol]
   Genes: (1587_._25_._peg_._1407 or 1587_._25_._peg_._2177) and 1587_._25_._peg_._1405

30. zinc transport via ABC system, EC 3.A.1.15.-, 7.2.2.s
   H2O [cytosol] + ATP [cytosol] + Zn2+ [extracellular] -> ADP [cytosol] + Phosphate [cytosol] + Zn2+ [cytosol] + H+ [cytosol]
   Genes: 1587_._25_._peg_._2104

31. oligopeptide-transporting ATPase, EC 3.6.3.23, 3.A.1.5.-
   H2O [cytosol] + ATP [cytosol] + ala-L-asp-L [extracellular] -> ADP [cytosol] + Phosphate [cytosol] + H+ [cytosol] + ala-L-asp-L [cytosol]
   Genes: 1587_._25_._peg_._892 or 1587_._25_._peg_._894 or 1587_._25_._peg_._891 or (1587_._25_._peg_._717 or 1587_._25_._peg_._895 or 1587_._25_._peg_._896)

32. Gly-Phe ABC transporters, EC 3.A.1.5.-
   H2O [cytosol] + ATP [cytosol] + Gly-Phe [extracellular] -> ADP [cytosol] + Phosphate [cytosol] + H+ [cytosol] + Gly-Phe [cytosol]
   Genes: 1587_._25_._peg_._892 or 1587_._25_._peg_._894 or 1587_._25_._peg_._891 or (1587_._25_._peg_._717 or 1587_._25_._peg_._895 or 1587_._25_._peg_._896)

33. D-serine transport via proton symport, EC 2.A.3.1.-
   H+ [extracellular] + D-Serine [extracellular] <-> H+ [cytosol] + D-Serine [cytosol]
   Genes: 1587_._25_._peg_._1892 or 1587_._25_._peg_._2263

34. SERt2, EC 2.A.42.-.-
   L-Serine [extracellular] + H+ [extracellular] <-> L-Serine [cytosol] + H+ [cytosol]
   Genes: 1587_._25_._peg_._1892 or 1587_._25_._peg_._2263

35. D-methionine transport via ABC system, EC 7.4.2.j
   H2O [cytosol] + ATP [cytosol] + D-Methionine [extracellular] -> ADP [cytosol] + Phosphate [cytosol] + H+ [cytosol] + D-Methionine [cytosol]
   Genes: (1587_._25_._peg_._1407 or 1587_._25_._peg_._2177) and 1587_._25_._peg_._1405

36. Gly-Cys ABC transporters, EC 3.A.1.5.-
   H2O [cytosol] + ATP [cytosol] + Gly-Cys [extracellular] -> ADP [cytosol] + Phosphate [cytosol] + H+ [cytosol] + Gly-Cys [cytosol]
   Genes: 1587_._25_._peg_._892 or 1587_._25_._peg_._894 or 1587_._25_._peg_._891 or (1587_._25_._peg_._717 or 1587_._25_._peg_._895 or 1587_._25_._peg_._896)

37. Xanthine ion-coupled transport, EC 2.A.40.-.-
   H+ [extracellular] + XAN [extracellular] <-> H+ [cytosol] + XAN [cytosol]
   Genes: 1587_._25_._peg_._257

38. oligopeptide-transporting ATPase, EC 3.6.3.23, 3.A.1.5.-
   H2O [cytosol] + ATP [cytosol] + Gly-Gln [extracellular] -> ADP [cytosol] + Phosphate [cytosol] + H+ [cytosol] + Gly-Gln [cytosol]
   Genes: 1587_._25_._peg_._892 or 1587_._25_._peg_._894 or 1587_._25_._peg_._891 or (1587_._25_._peg_._717 or 1587_._25_._peg_._895 or 1587_._25_._peg_._896)

39. riboflavin transport in via proton symport
   H+ [extracellular] + Riboflavin [extracellular] <-> H+ [cytosol] + Riboflavin [cytosol]
   Genes: 1587_._25_._peg_._1331

40. ATP phosphohydrolase (disaccharide-importing), EC 3.6.3.18
   H2O [cytosol] + ATP [cytosol] + Amylotriose [extracellular] -> ADP [cytosol] + Phosphate [cytosol] + H+ [cytosol] + Amylotriose [cytosol]
   Genes: 1587_._25_._peg_._2233

41. D-alanine transport via proton symport, EC 2.A.3.1.-
   H+ [extracellular] + D-Alanine [extracellular] <-> H+ [cytosol] + D-Alanine [cytosol]
   Genes: (1587_._25_._peg_._1892 or 1587_._25_._peg_._2263) or (1587_._25_._peg_._1892 or 1587_._25_._peg_._2263)

42. Maltose-ABC transport, EC 3.6.3.18, 3.6.3.19, 3.A.1.1.-
   H2O [cytosol] + ATP [cytosol] + Maltose [extracellular] -> ADP [cytosol] + Phosphate [cytosol] + H+ [cytosol] + Maltose [cytosol]
   Genes: 1587_._25_._peg_._2233

43. Gly-Try ABC transporters, EC 3.A.1.5.-
   H2O [cytosol] + ATP [cytosol] + Gly-Tyr [extracellular] -> ADP [cytosol] + Phosphate [cytosol] + H+ [cytosol] + Gly-Tyr [cytosol]
   Genes: 1587_._25_._peg_._892 or 1587_._25_._peg_._894 or 1587_._25_._peg_._891 or (1587_._25_._peg_._717 or 1587_._25_._peg_._895 or 1587_._25_._peg_._896)

44. ATP phosphohydrolase (ferric-ion-transporting), EC 3.6.3.30, 7.2.2.e
   H2O [cytosol] + ATP [cytosol] + fe3 [extracellular] -> ADP [cytosol] + Phosphate [cytosol] + H+ [cytosol] + fe3 [cytosol]

45. Proton sodium antiport
   H+ [cytosol] + Na+ [extracellular] <-> H+ [extracellular] + Na+ [cytosol]
   Genes: 1587_._25_._peg_._2296 or 1587_._25_._peg_._2296

46. cobalt transport in/out via permease (no H+)
   Co2+ [cytosol] <-> Co2+ [extracellular]
   Genes: 1587_._25_._peg_._1920

47. L-methionine S-oxide transport via ABC system
   H2O [cytosol] + ATP [cytosol] + L-Methionine S-oxide [extracellular] -> ADP [cytosol] + Phosphate [cytosol] + H+ [cytosol] + L-Methionine S-oxide [cytosol]
   Genes: (1587_._25_._peg_._1407 or 1587_._25_._peg_._2177) and 1587_._25_._peg_._1405

48. Mercury (Hg+2) ABC transporter
   H2O [cytosol] + ATP [cytosol] + Hg2+ [cytosol] -> ADP [cytosol] + Phosphate [cytosol] + H+ [cytosol] + Hg2+ [extracellular]
   Genes: 1587_._25_._peg_._1194 or 1587_._25_._peg_._2335 or 1587_._25_._peg_._524

49. oligopeptide-transporting ATPase, EC 3.6.3.23, 3.A.1.5.-
   H2O [cytosol] + ATP [cytosol] + Ala-Leu [extracellular] -> ADP [cytosol] + Phosphate [cytosol] + H+ [cytosol] + Ala-Leu [cytosol]
   Genes: 1587_._25_._peg_._892 or 1587_._25_._peg_._894 or 1587_._25_._peg_._891 or (1587_._25_._peg_._717 or 1587_._25_._peg_._895 or 1587_._25_._peg_._896)

50. oligopeptide-transporting ATPase, EC 3.6.3.23
   H2O [cytosol] + ATP [cytosol] + gly-asp-L [extracellular] -> ADP [cytosol] + Phosphate [cytosol] + H+ [cytosol] + gly-asp-L [cytosol]
   Genes: 1587_._25_._peg_._892 or 1587_._25_._peg_._894 or 1587_._25_._peg_._891 or (1587_._25_._peg_._717 or 1587_._25_._peg_._895 or 1587_._25_._peg_._896)

51. Hypoxanthine ion-coupled transport
   H+ [extracellular] + HYXN [extracellular] <-> H+ [cytosol] + HYXN [cytosol]
   Genes: 1587_._25_._peg_._2320 or 1587_._25_._peg_._2326 or 1587_._25_._peg_._2330

52. Dipeptide transport via ABC system (gly-pro-L), EC 3.A.1.5.-
   H2O [cytosol] + ATP [cytosol] + gly-pro-L [extracellular] -> ADP [cytosol] + Phosphate [cytosol] + H+ [cytosol] + gly-pro-L [cytosol]
   Genes: 1587_._25_._peg_._892 or 1587_._25_._peg_._894 or 1587_._25_._peg_._891 or (1587_._25_._peg_._717 or 1587_._25_._peg_._895 or 1587_._25_._peg_._896)

53. maltohexaose transport via ABC system
   H2O [cytosol] + ATP [cytosol] + Maltohexaose [extracellular] -> ADP [cytosol] + Phosphate [cytosol] + H+ [cytosol] + Maltohexaose [cytosol]
   Genes: 1587_._25_._peg_._2233

54. Gly-Leu ABC transporters, EC 3.A.1.5.-
   H2O [cytosol] + ATP [cytosol] + Gly-Leu [extracellular] -> ADP [cytosol] + Phosphate [cytosol] + H+ [cytosol] + Gly-Leu [cytosol]
   Genes: 1587_._25_._peg_._892 or 1587_._25_._peg_._894 or 1587_._25_._peg_._891 or (1587_._25_._peg_._717 or 1587_._25_._peg_._895 or 1587_._25_._peg_._896)

55. Biotin ABC transporter
   H2O [cytosol] + ATP [cytosol] + BIOT [extracellular] -> ADP [cytosol] + Phosphate [cytosol] + H+ [cytosol] + BIOT [cytosol]
   Genes: 1587_._25_._peg_._2189

56. O2 transport via diffusion
   O2 [extracellular] <-> O2 [cytosol]

57. Dipeptide transport via ABC system (gly-glu)
   H2O [cytosol] + ATP [cytosol] + gly-glu-L [extracellular] -> ADP [cytosol] + Phosphate [cytosol] + H+ [cytosol] + gly-glu-L [cytosol]
   Genes: 1587_._25_._peg_._892 or 1587_._25_._peg_._894 or 1587_._25_._peg_._891 or (1587_._25_._peg_._717 or 1587_._25_._peg_._895 or 1587_._25_._peg_._896)

58. oligopeptide-transporting ATPase, EC 3.6.3.23, 3.A.1.5.-
   H2O [cytosol] + ATP [cytosol] + Ala-Gln [extracellular] -> ADP [cytosol] + Phosphate [cytosol] + H+ [cytosol] + Ala-Gln [cytosol]
   Genes: 1587_._25_._peg_._892 or 1587_._25_._peg_._894 or 1587_._25_._peg_._891 or (1587_._25_._peg_._717 or 1587_._25_._peg_._895 or 1587_._25_._peg_._896)

59. Uracil permease, EC 2.A.40.-.-
   H+ [extracellular] + Uracil [extracellular] <-> H+ [cytosol] + Uracil [cytosol]
   Genes: 1587_._25_._peg_._1791

60. ATP phosphohydrolase (polar-amino-acid-importing), EC 3.6.3.21, 7.4.2.1
   H2O [cytosol] + ATP [cytosol] + L-Glutamine [extracellular] -> ADP [cytosol] + Phosphate [cytosol] + L-Glutamine [cytosol] + H+ [cytosol]
   Genes: 1587_._25_._peg_._1770

61. Dipeptide transport via ABC system (met-ala), EC 3.A.1.5.-
   H2O [cytosol] + ATP [cytosol] + met-L-ala-L [extracellular] -> ADP [cytosol] + Phosphate [cytosol] + H+ [cytosol] + met-L-ala-L [cytosol]
   Genes: 1587_._25_._peg_._892 or 1587_._25_._peg_._894 or 1587_._25_._peg_._891 or (1587_._25_._peg_._717 or 1587_._25_._peg_._895 or 1587_._25_._peg_._896)

62. Dipeptide transport via ABC system (gly-asn), EC 3.A.1.5.-
   H2O [cytosol] + ATP [cytosol] + gly-asn-L [extracellular] -> ADP [cytosol] + Phosphate [cytosol] + H+ [cytosol] + gly-asn-L [cytosol]
   Genes: 1587_._25_._peg_._892 or 1587_._25_._peg_._894 or 1587_._25_._peg_._891 or (1587_._25_._peg_._717 or 1587_._25_._peg_._895 or 1587_._25_._peg_._896)

63. Potassium uptake, EC 1.A.1.-.-
   K+ [extracellular] <-> K+ [cytosol]
   Genes: 1587_._25_._peg_._461

64. oligopeptide-transporting ATPase, EC 3.6.3.23, 3.A.1.5.-
   H2O [cytosol] + ATP [cytosol] + Ala-His [extracellular] -> ADP [cytosol] + Phosphate [cytosol] + H+ [cytosol] + Ala-His [cytosol]
   Genes: 1587_._25_._peg_._892 or 1587_._25_._peg_._894 or 1587_._25_._peg_._891 or (1587_._25_._peg_._717 or 1587_._25_._peg_._895 or 1587_._25_._peg_._896)

65. thiamine transport via ABC system, EC 7.6.2.p
   H2O [cytosol] + ATP [cytosol] + Thiamin [extracellular] -> ADP [cytosol] + Phosphate [cytosol] + H+ [cytosol] + Thiamin [cytosol]
   Genes: 1587_._25_._peg_._125 and 1587_._25_._peg_._126

66. CO2 transporter via diffusion
   CO2 [extracellular] <-> CO2 [cytosol]

67. putrescine transport via ABC system, EC 3.6.3.31
   H2O [cytosol] + ATP [cytosol] + Putrescine [extracellular] -> ADP [cytosol] + Phosphate [cytosol] + H+ [cytosol] + Putrescine [cytosol]

68. L-lysine reversible transport via proton symport
   L-Lysine [extracellular] + H+ [extracellular] -> L-Lysine [cytosol] + H+ [cytosol]

69. NADH dehydrogenase (demethylmenaquinone-8 & 2.8 protons), EC 1.6.5.3
   NAD [cytosol] + 2.8 H+ [extracellular] + 2-Demethylmenaquinol 8 [cytosol] -> NADH [cytosol] + 3.8 H+ [cytosol] + 2-Demethylmenaquinone 8 [cytosol]

70. Heme transport via ABC system
   H2O [cytosol] + ATP [cytosol] + Heme [extracellular] -> ADP [cytosol] + Phosphate [cytosol] + Heme [cytosol] + H+ [cytosol]

71. calcium transport in/out via proton antiporter, EC 2.A.19.-.-
   Ca2+ [extracellular] + H+ [cytosol] -> Ca2+ [cytosol] + H+ [extracellular]

72. folate transport via proton simport
   H+ [extracellular] + Folate [extracellular] -> H+ [cytosol] + Folate [cytosol]

73. M-diaminopimelic acid ABC transport, EC 7.4.2.-
   H2O [cytosol] + ATP [cytosol] + meso-2,6-Diaminopimelate [extracellular] -> ADP [cytosol] + Phosphate [cytosol] + H+ [cytosol] + meso-2,6-Diaminopimelate [cytosol]

74. manganese transport in via proton symport, EC 2.A.55.-.-
   Mn2+ [extracellular] + H+ [extracellular] -> Mn2+ [cytosol] + H+ [cytosol]

75. Menaquinone transport
   Menaquinone 7 [extracellular] -> Menaquinone 7 [cytosol]

76. chlorideion transport out via diffusion
   Cl- [extracellular] -> Cl- [cytosol]

77. NADP transporter
   NADP [extracellular] -> NADP [cytosol]

78. ADNt2r
   H+ [extracellular] + Adenosine [extracellular] -> H+ [cytosol] + Adenosine [cytosol]

79. L-valine transport in via proton symport
   H+ [extracellular] + L-Valine [extracellular] -> H+ [cytosol] + L-Valine [cytosol]

80. ATP phosphohydrolase (polar-amino-acid-importing), EC 3.6.3.21, 3.A.1.3.-
   H2O [cytosol] + ATP [cytosol] + L-Arginine [extracellular] -> ADP [cytosol] + Phosphate [cytosol] + L-Arginine [cytosol] + H+ [cytosol]

81. spermidine transport via ABC system, EC 3.6.3.31
   H2O [cytosol] + ATP [cytosol] + Spermidine [extracellular] -> ADP [cytosol] + Phosphate [cytosol] + H+ [cytosol] + Spermidine [cytosol]

82. Guanosine ion-coupled transport
   H+ [extracellular] + Guanosine [extracellular] -> H+ [cytosol] + Guanosine [cytosol]

83. Branched chain amino acid:H+ symporter (Isoleucine)
   H+ [extracellular] + L-Isoleucine [extracellular] -> H+ [cytosol] + L-Isoleucine [cytosol]

84. L-tryptophan transport in via proton symport, EC 2.A.3.1.-
   L-Tryptophan [extracellular] + H+ [extracellular] -> L-Tryptophan [cytosol] + H+ [cytosol]

85. Cobinamide transport via ABC system, EC 7.6.2.g
   H2O [cytosol] + ATP [cytosol] + Cobinamide [extracellular] -> ADP [cytosol] + Phosphate [cytosol] + H+ [cytosol] + Cobinamide [cytosol]

86. sulfate transport in via proton symport, EC 2.A.53.-.-
   Sulfate [extracellular] + H+ [extracellular] -> Sulfate [cytosol] + H+ [cytosol]

87. Octadecanoate transport via proton symport
   H+ [extracellular] + ocdca [extracellular] -> H+ [cytosol] + ocdca [cytosol]

88. CoA transporter
   CoA [extracellular] -> CoA [cytosol]

89. Copper transport via ABC system
   H2O [cytosol] + ATP [cytosol] + Cu2+ [extracellular] -> ADP [cytosol] + Phosphate [cytosol] + Cu2+ [cytosol] + H+ [cytosol]
   Genes: 1587_._25_._peg_._1194 or 1587_._25_._peg_._2335 or 1587_._25_._peg_._524

90. Copper-transporting ATPase, EC 3.6.3.-, 3.6.3.4, 3.A.3.-.-
   H2O [cytosol] + ATP [cytosol] + Cu2+ [cytosol] -> ADP [cytosol] + Phosphate [cytosol] + Cu2+ [extracellular] + H+ [cytosol]
   Genes: 1587_._25_._peg_._1194 or 1587_._25_._peg_._2335 or 1587_._25_._peg_._524

91. Mg2+-importing ATPase, EC 3.6.3.2, 7.2.2.m
   H2O [cytosol] + ATP [cytosol] + Mg [extracellular] -> ADP [cytosol] + Phosphate [cytosol] + H+ [cytosol] + Mg [cytosol]

92. magnesium transport in/out via permease (no H+), EC 1.A.35.-.-
   Mg [cytosol] <-> Mg [extracellular]
   Genes: 1587_._25_._peg_._1920

Subsystem: Transport